Transport in Parageobacillus toebii (part 1 of 2)
Subsystem of Parageobacillus_toebii_MAG_02_testmultiplegenomes (TheMEMOLab/SalmonMicrobialGenomeAtlas_SMGA), a genome-scale metabolic model of Parageobacillus toebii. It holds 124 reactions and 148 genes.
The model file names no subsystems; reactions are grouped by the subsystem or pathway that their identifiers have in BiGG, VMH, KEGG or MetaCyc, so a group may be only a fragment of its pathway.

reaction | equation | compartment | EC | gene rule | PMID
trehalose transport via PEP Pyr PTS | Trehalose [extracellular space] + Phosphoenolpyruvate [cytosol] <=> Pyruvate [cytosol] + Alpha,alpha'-Trehalose 6-phosphate [cytosol] | several | - | (Parageobacillus_toebii_MAG_02__testmultiplegenomes.RAST.CDS.1849 or Parageobacillus_toebii_MAG_02__testmultiplegenomes.RAST.CDS.422 or Parageobacillus_toebii_MAG_02__testmultiplegenomes.RAST.CDS.421) or (Parageobacillus_toebii_MAG_02__testmultiplegenomes.RAST.CDS.422 or Parageobacillus_toebii_MAG_02__testmultiplegenomes.RAST.CDS.421 or Parageobacillus_toebii_MAG_02__testmultiplegenomes.RAST.CDS.1849) or Parageobacillus_toebii_MAG_02__testmultiplegenomes.RAST.CDS.441 | -
N Acetyl D glucosamine transport via PEP Pyr PTS | N-Acetyl-D-glucosamine [extracellular space] + Phosphoenolpyruvate [cytosol] <=> Pyruvate [cytosol] + N-Acetyl-D-glucosamine 6-phosphate [cytosol] | several | - | Parageobacillus_toebii_MAG_02__testmultiplegenomes.RAST.CDS.441 | -
arbutin transport via PEP Pyr PTS | Arbutin [extracellular space] + Phosphoenolpyruvate [cytosol] <=> Pyruvate [cytosol] + Arbutin 6-phosphate [cytosol] | several | - | Parageobacillus_toebii_MAG_02__testmultiplegenomes.RAST.CDS.441 | -
D fructose transport via PEP Pyr PTS | D-Fructose [extracellular space] + Phosphoenolpyruvate [cytosol] <=> Pyruvate [cytosol] + D-Fructose 1-phosphate [cytosol] | several | - | (Parageobacillus_toebii_MAG_02__testmultiplegenomes.RAST.CDS.1162 or Parageobacillus_toebii_MAG_02__testmultiplegenomes.RAST.CDS.3340) or Parageobacillus_toebii_MAG_02__testmultiplegenomes.RAST.CDS.441 or (Parageobacillus_toebii_MAG_02__testmultiplegenomes.RAST.CDS.3340 or Parageobacillus_toebii_MAG_02__testmultiplegenomes.RAST.CDS.1162) or (Parageobacillus_toebii_MAG_02__testmultiplegenomes.RAST.CDS.1162 or Parageobacillus_toebii_MAG_02__testmultiplegenomes.RAST.CDS.3340) | -
Galactitol transport via PEP Pyr PTS | Galactitol [extracellular space] + Phosphoenolpyruvate [cytosol] <=> Pyruvate [cytosol] + Galactitol 1-phosphate [cytosol] | several | - | Parageobacillus_toebii_MAG_02__testmultiplegenomes.RAST.CDS.441 | -
D glucosamine transport via PEP Pyr PTS | D-Glucosamine [extracellular space] + Phosphoenolpyruvate [cytosol] <=> Pyruvate [cytosol] + D-Glucosamine 6-phosphate [cytosol] | several | - | Parageobacillus_toebii_MAG_02__testmultiplegenomes.RAST.CDS.441 | -
maltose transport via PEP Pyr PTS | Maltose [extracellular space] + Phosphoenolpyruvate [cytosol] <=> Pyruvate [cytosol] + Maltose 6'-phosphate [cytosol] | several | - | Parageobacillus_toebii_MAG_02__testmultiplegenomes.RAST.CDS.441 | -
D mannose transport via PEP Pyr PTS | D-Mannose [extracellular space] + Phosphoenolpyruvate [cytosol] <=> Pyruvate [cytosol] + D-Mannose 6-phosphate [cytosol] | several | - | Parageobacillus_toebii_MAG_02__testmultiplegenomes.RAST.CDS.441 | -
mannitol transport via PEP Pyr PTS | D-Mannitol [extracellular space] + Phosphoenolpyruvate [cytosol] <=> Pyruvate [cytosol] + D-Mannitol 1-phosphate [cytosol] | several | - | Parageobacillus_toebii_MAG_02__testmultiplegenomes.RAST.CDS.441 | -
salicin transport via PEP Pyr PTS | Salicin [extracellular space] + Phosphoenolpyruvate [cytosol] <=> Pyruvate [cytosol] + salc6p [cytosol] | several | - | Parageobacillus_toebii_MAG_02__testmultiplegenomes.RAST.CDS.441 | -
sucrose transport via PEP Pyr PTS | Sucrose [extracellular space] + Phosphoenolpyruvate [cytosol] <=> Pyruvate [cytosol] + Sucrose 6-phosphate [cytosol] | several | - | Parageobacillus_toebii_MAG_02__testmultiplegenomes.RAST.CDS.205 or Parageobacillus_toebii_MAG_02__testmultiplegenomes.RAST.CDS.205 or (Parageobacillus_toebii_MAG_02__testmultiplegenomes.RAST.CDS.234 and Parageobacillus_toebii_MAG_02__testmultiplegenomes.RAST.CDS.234 and Parageobacillus_toebii_MAG_02__testmultiplegenomes.RAST.CDS.441) | -
N acetylmuramate transport via PEP Pyr PTS periplasm | N-Acetylmuramate [extracellular space] + Phosphoenolpyruvate [cytosol] <=> Pyruvate [cytosol] + N-acetylmuramate 6-phosphate [cytosol] | several | - | Parageobacillus_toebii_MAG_02__testmultiplegenomes.RAST.CDS.401 or Parageobacillus_toebii_MAG_02__testmultiplegenomes.RAST.CDS.401 | -
D sorbitol transport via PEP Pyr PTS periplasm | D-Sorbitol [extracellular space] + Phosphoenolpyruvate [cytosol] <=> Pyruvate [cytosol] + D-Sorbitol 6-phosphate [cytosol] | several | - | Parageobacillus_toebii_MAG_02__testmultiplegenomes.RAST.CDS.441 | -
phosphate transporting ATPase | ATP [cytosol] + H2O [cytosol] + Phosphate [extracellular space] => H+ [cytosol] + ADP [cytosol] + 2 Phosphate [cytosol] | several | 3.6.3.27, 3.A.1.7.-, 7.3.2.1 | Parageobacillus_toebii_MAG_02__testmultiplegenomes.RAST.CDS.1455 or Parageobacillus_toebii_MAG_02__testmultiplegenomes.RAST.CDS.1456 or Parageobacillus_toebii_MAG_02__testmultiplegenomes.RAST.CDS.1107 or (Parageobacillus_toebii_MAG_02__testmultiplegenomes.RAST.CDS.724 or Parageobacillus_toebii_MAG_02__testmultiplegenomes.RAST.CDS.1977 or Parageobacillus_toebii_MAG_02__testmultiplegenomes.RAST.CDS.2985 or Parageobacillus_toebii_MAG_02__testmultiplegenomes.RAST.CDS.362 or Parageobacillus_toebii_MAG_02__testmultiplegenomes.RAST.CDS.2969) or Parageobacillus_toebii_MAG_02__testmultiplegenomes.RAST.CDS.1457 | -
D Glucose ABC transport | ATP [cytosol] + H2O [cytosol] + D-Glucose [extracellular space] => H+ [cytosol] + ADP [cytosol] + Phosphate [cytosol] + D-Glucose [cytosol] | several | 7.5.2.- | Parageobacillus_toebii_MAG_02__testmultiplegenomes.RAST.CDS.2328 | -
Heme transport via ABC system | ATP [cytosol] + H2O [cytosol] + Protoheme [extracellular space] <=> H+ [cytosol] + ADP [cytosol] + Phosphate [cytosol] + Protoheme [cytosol] | several | - | unknown gene | -
zinc transport via ABC system | ATP [cytosol] + H2O [cytosol] + Zinc [extracellular space] => H+ [cytosol] + ADP [cytosol] + Phosphate [cytosol] + Zinc [cytosol] | several | 3.A.1.15.-, 7.2.2.s | Parageobacillus_toebii_MAG_02__testmultiplegenomes.RAST.CDS.306 or Parageobacillus_toebii_MAG_02__testmultiplegenomes.RAST.CDS.1448 or Parageobacillus_toebii_MAG_02__testmultiplegenomes.RAST.CDS.1447 | -
ATP phosphohydrolase polar amino acid importing | ATP [cytosol] + H2O [cytosol] + L-Glutamine [extracellular space] => H+ [cytosol] + ADP [cytosol] + Phosphate [cytosol] + L-Glutamine [cytosol] | several | 3.6.3.21, 7.4.2.1 | Parageobacillus_toebii_MAG_02__testmultiplegenomes.RAST.CDS.1333 or Parageobacillus_toebii_MAG_02__testmultiplegenomes.RAST.CDS.1332 or (Parageobacillus_toebii_MAG_02__testmultiplegenomes.RAST.CDS.1330 or Parageobacillus_toebii_MAG_02__testmultiplegenomes.RAST.CDS.1331) | -
TRANS RXNBWI 115637cemaizeexpGLN | L-Glutamine [extracellular space] + H+ [extracellular space] <=> H+ [cytosol] + L-Glutamine [cytosol] | several | - | unknown gene | -
ATP phosphohydrolase glycerol 3 phosphate importing | ATP [cytosol] + H2O [cytosol] + Glycerol 3-phosphate [extracellular space] => H+ [cytosol] + ADP [cytosol] + Phosphate [cytosol] + Glycerol 3-phosphate [cytosol] | several | 3.6.3.20, 7.6.2.j | Parageobacillus_toebii_MAG_02__testmultiplegenomes.RAST.CDS.2773 or Parageobacillus_toebii_MAG_02__testmultiplegenomes.RAST.CDS.2774 or Parageobacillus_toebii_MAG_02__testmultiplegenomes.RAST.CDS.2775 or Parageobacillus_toebii_MAG_02__testmultiplegenomes.RAST.CDS.1028 | -
nonpolar amino acid transporting ATPase | ATP [cytosol] + H2O [cytosol] + L-Leucine [extracellular space] => H+ [cytosol] + ADP [cytosol] + Phosphate [cytosol] + L-Leucine [cytosol] | several | 3.6.3.22 | (Parageobacillus_toebii_MAG_02__testmultiplegenomes.RAST.CDS.1880 or Parageobacillus_toebii_MAG_02__testmultiplegenomes.RAST.CDS.2203) or (Parageobacillus_toebii_MAG_02__testmultiplegenomes.RAST.CDS.2202 or Parageobacillus_toebii_MAG_02__testmultiplegenomes.RAST.CDS.1881) or Parageobacillus_toebii_MAG_02__testmultiplegenomes.RAST.CDS.1951 or (Parageobacillus_toebii_MAG_02__testmultiplegenomes.RAST.CDS.2204 or Parageobacillus_toebii_MAG_02__testmultiplegenomes.RAST.CDS.1950) or (Parageobacillus_toebii_MAG_02__testmultiplegenomes.RAST.CDS.2201 or Parageobacillus_toebii_MAG_02__testmultiplegenomes.RAST.CDS.1882) | -
TRANS RXNBWI 115637cemaizeexpLEU | H+ [extracellular space] + L-Leucine [extracellular space] <=> H+ [cytosol] + L-Leucine [cytosol] | several | - | unknown gene | -
putrescine transport via ABC system | ATP [cytosol] + H2O [cytosol] + Putrescine [extracellular space] => H+ [cytosol] + ADP [cytosol] + Phosphate [cytosol] + Putrescine [cytosol] | several | 3.6.3.31 | Parageobacillus_toebii_MAG_02__testmultiplegenomes.RAST.CDS.3334 or (Parageobacillus_toebii_MAG_02__testmultiplegenomes.RAST.CDS.3335 or Parageobacillus_toebii_MAG_02__testmultiplegenomes.RAST.CDS.3468) or Parageobacillus_toebii_MAG_02__testmultiplegenomes.RAST.CDS.153 or (Parageobacillus_toebii_MAG_02__testmultiplegenomes.RAST.CDS.3333 or Parageobacillus_toebii_MAG_02__testmultiplegenomes.RAST.CDS.154) | -
Transport of putrescine extracellular | H+ [extracellular space] + Putrescine [extracellular space] <=> H+ [cytosol] + Putrescine [cytosol] | several | - | unknown gene | -
nonpolar amino acid transporting ATPase | ATP [cytosol] + H2O [cytosol] + L-Valine [extracellular space] => H+ [cytosol] + ADP [cytosol] + Phosphate [cytosol] + L-Valine [cytosol] | several | 3.6.3.22 | (Parageobacillus_toebii_MAG_02__testmultiplegenomes.RAST.CDS.1880 or Parageobacillus_toebii_MAG_02__testmultiplegenomes.RAST.CDS.2203) or (Parageobacillus_toebii_MAG_02__testmultiplegenomes.RAST.CDS.1881 or Parageobacillus_toebii_MAG_02__testmultiplegenomes.RAST.CDS.2202) or Parageobacillus_toebii_MAG_02__testmultiplegenomes.RAST.CDS.1951 or (Parageobacillus_toebii_MAG_02__testmultiplegenomes.RAST.CDS.1950 or Parageobacillus_toebii_MAG_02__testmultiplegenomes.RAST.CDS.2204) or (Parageobacillus_toebii_MAG_02__testmultiplegenomes.RAST.CDS.1882 or Parageobacillus_toebii_MAG_02__testmultiplegenomes.RAST.CDS.2201) | -
TRANS RXNBWI 115637cemaizeexpVAL | H+ [extracellular space] + L-Valine [extracellular space] <=> H+ [cytosol] + L-Valine [cytosol] | several | - | unknown gene | -
TRANS RXNAVI 26732cebrachyexpCPD 3609 | ATP [cytosol] + H2O [cytosol] + Maltose [extracellular space] => H+ [cytosol] + ADP [cytosol] + Phosphate [cytosol] + Maltose [cytosol] | several | 3.6.3.18, 3.6.3.19, 3.A.1.1.- | Parageobacillus_toebii_MAG_02__testmultiplegenomes.RAST.CDS.145 or Parageobacillus_toebii_MAG_02__testmultiplegenomes.RAST.CDS.2328 or (Parageobacillus_toebii_MAG_02__testmultiplegenomes.RAST.CDS.2908 or Parageobacillus_toebii_MAG_02__testmultiplegenomes.RAST.CDS.2909) | -
L arabinose transport via ABC system | ATP [cytosol] + H2O [cytosol] + L-Arabinose [extracellular space] => H+ [cytosol] + ADP [cytosol] + Phosphate [cytosol] + L-Arabinose [cytosol] | several | - | Parageobacillus_toebii_MAG_02__testmultiplegenomes.RAST.CDS.2328 | -
thiamine transport via ABC system | ATP [cytosol] + H2O [cytosol] + Thiamin [extracellular space] => H+ [cytosol] + ADP [cytosol] + Phosphate [cytosol] + Thiamin [cytosol] | several | 7.6.2.p | (Parageobacillus_toebii_MAG_02__testmultiplegenomes.RAST.CDS.352 or Parageobacillus_toebii_MAG_02__testmultiplegenomes.RAST.CDS.420) or Parageobacillus_toebii_MAG_02__testmultiplegenomes.RAST.CDS.419 | -
Thiamine transporter | H+ [extracellular space] + Thiamin [extracellular space] <=> H+ [cytosol] + Thiamin [cytosol] | several | - | unknown gene | -
nonpolar amino acid transporting ATPase | ATP [cytosol] + H2O [cytosol] + L-Isoleucine [extracellular space] => H+ [cytosol] + ADP [cytosol] + Phosphate [cytosol] + L-Isoleucine [cytosol] | several | 3.6.3.22 | (Parageobacillus_toebii_MAG_02__testmultiplegenomes.RAST.CDS.1880 or Parageobacillus_toebii_MAG_02__testmultiplegenomes.RAST.CDS.2203) or (Parageobacillus_toebii_MAG_02__testmultiplegenomes.RAST.CDS.2202 or Parageobacillus_toebii_MAG_02__testmultiplegenomes.RAST.CDS.1881) or Parageobacillus_toebii_MAG_02__testmultiplegenomes.RAST.CDS.1951 or (Parageobacillus_toebii_MAG_02__testmultiplegenomes.RAST.CDS.2204 or Parageobacillus_toebii_MAG_02__testmultiplegenomes.RAST.CDS.1950) or (Parageobacillus_toebii_MAG_02__testmultiplegenomes.RAST.CDS.1882 or Parageobacillus_toebii_MAG_02__testmultiplegenomes.RAST.CDS.2201) | -
TRANS RXNBWI 115637cemaizeexpILE | H+ [extracellular space] + L-Isoleucine [extracellular space] <=> H+ [cytosol] + L-Isoleucine [cytosol] | several | - | unknown gene | -
D methionine transport via ABC system | ATP [cytosol] + H2O [cytosol] + D-Methionine [extracellular space] => H+ [cytosol] + ADP [cytosol] + Phosphate [cytosol] + D-Methionine [cytosol] | several | 7.4.2.j | Parageobacillus_toebii_MAG_02__testmultiplegenomes.RAST.CDS.681 and (Parageobacillus_toebii_MAG_02__testmultiplegenomes.RAST.CDS.283 or Parageobacillus_toebii_MAG_02__testmultiplegenomes.RAST.CDS.682) | -
Vitamin ABC transport | ATP [cytosol] + H2O [cytosol] + cbl3 [extracellular space] => H+ [cytosol] + ADP [cytosol] + Phosphate [cytosol] + cbl3 [cytosol] | several | - | Parageobacillus_toebii_MAG_02__testmultiplegenomes.RAST.CDS.121 or (Parageobacillus_toebii_MAG_02__testmultiplegenomes.RAST.CDS.3451 or Parageobacillus_toebii_MAG_02__testmultiplegenomes.RAST.CDS.122) or Parageobacillus_toebii_MAG_02__testmultiplegenomes.RAST.CDS.3452 | -
ATP phosphohydrolase ferric ion transporting | ATP [cytosol] + H2O [cytosol] + Iron (Fe3+) [extracellular space] => H+ [cytosol] + ADP [cytosol] + Phosphate [cytosol] + Iron (Fe3+) [cytosol] | several | 3.6.3.30, 7.2.2.e | unknown gene | -
Uracil permease | H+ [extracellular space] + Uracil [extracellular space] <=> H+ [cytosol] + Uracil [cytosol] | several | 2.A.40.-.- | Parageobacillus_toebii_MAG_02__testmultiplegenomes.RAST.CDS.2716 or Parageobacillus_toebii_MAG_02__testmultiplegenomes.RAST.CDS.2716 | -
TRANS RXNBWI 115572cemaizeexpHYPOXANTHINE | H+ [extracellular space] + Hypoxanthine [extracellular space] <=> H+ [cytosol] + Hypoxanthine [cytosol] | several | - | Parageobacillus_toebii_MAG_02__testmultiplegenomes.RAST.CDS.1169 | -
TRANS RXN 206ce | H+ [extracellular space] + Xanthine [extracellular space] <=> H+ [cytosol] + Xanthine [cytosol] | several | 2.A.40.-.- | Parageobacillus_toebii_MAG_02__testmultiplegenomes.RAST.CDS.3123 | -
TRANS RXNBWI 115572cemaizeexpGUANOSINE | Guanosine [extracellular space] + H+ [extracellular space] => H+ [cytosol] + Guanosine [cytosol] | several | - | unknown gene | -
Transport of deoxycytidine extracellular | Deoxycytidine [extracellular space] + H+ [extracellular space] => H+ [cytosol] + Deoxycytidine [cytosol] | several | - | unknown gene | -
TRANS RXN 187ce | Potassium [extracellular space] <=> Potassium [cytosol] | several | 1.A.1.-.- | Parageobacillus_toebii_MAG_02__testmultiplegenomes.RAST.CDS.3068 | -
TRANS RXNBWI 115525cemaizeexpNA plus | 2 H+ [cytosol] + Sodium [extracellular space] <=> 2 H+ [extracellular space] + Sodium [cytosol] | several | - | Parageobacillus_toebii_MAG_02__testmultiplegenomes.RAST.CDS.889 or Parageobacillus_toebii_MAG_02__testmultiplegenomes.RAST.CDS.2826 or Parageobacillus_toebii_MAG_02__testmultiplegenomes.RAST.CDS.2664 or Parageobacillus_toebii_MAG_02__testmultiplegenomes.RAST.CDS.405 or (Parageobacillus_toebii_MAG_02__testmultiplegenomes.RAST.CDS.1852 or Parageobacillus_toebii_MAG_02__testmultiplegenomes.RAST.CDS.1810 or Parageobacillus_toebii_MAG_02__testmultiplegenomes.RAST.CDS.2788) or (Parageobacillus_toebii_MAG_02__testmultiplegenomes.RAST.CDS.1852 or Parageobacillus_toebii_MAG_02__testmultiplegenomes.RAST.CDS.2788 or Parageobacillus_toebii_MAG_02__testmultiplegenomes.RAST.CDS.1810) or Parageobacillus_toebii_MAG_02__testmultiplegenomes.RAST.CDS.1239 or Parageobacillus_toebii_MAG_02__testmultiplegenomes.RAST.CDS.2764 | -
TRANS RXNBWI 115637cemaizeexpL ASPARTATE | L-Aspartate [extracellular space] + H+ [extracellular space] <=> H+ [cytosol] + L-Aspartate [cytosol] | several | - | Parageobacillus_toebii_MAG_02__testmultiplegenomes.RAST.CDS.2554 or Parageobacillus_toebii_MAG_02__testmultiplegenomes.RAST.CDS.295 | -
nonpolar amino acid transporting ATPase | ATP [cytosol] + H2O [cytosol] + L-Methionine [extracellular space] => H+ [cytosol] + ADP [cytosol] + Phosphate [cytosol] + L-Methionine [cytosol] | several | 3.6.3.22 | ((Parageobacillus_toebii_MAG_02__testmultiplegenomes.RAST.CDS.682 or Parageobacillus_toebii_MAG_02__testmultiplegenomes.RAST.CDS.283) and Parageobacillus_toebii_MAG_02__testmultiplegenomes.RAST.CDS.681) or (Parageobacillus_toebii_MAG_02__testmultiplegenomes.RAST.CDS.2035 or Parageobacillus_toebii_MAG_02__testmultiplegenomes.RAST.CDS.680 or Parageobacillus_toebii_MAG_02__testmultiplegenomes.RAST.CDS.469) | -
TRANS RXNBWI 115637cemaizeexpMET | H+ [extracellular space] + L-Methionine [extracellular space] <=> H+ [cytosol] + L-Methionine [cytosol] | several | - | unknown gene | -
Biotin ABC transporter | ATP [cytosol] + H2O [cytosol] + Biotin [extracellular space] => H+ [cytosol] + ADP [cytosol] + Phosphate [cytosol] + Biotin [cytosol] | several | - | Parageobacillus_toebii_MAG_02__testmultiplegenomes.RAST.CDS.2170 or Parageobacillus_toebii_MAG_02__testmultiplegenomes.RAST.CDS.957 | -
Biotin uptake | Biotin [extracellular space] + H+ [extracellular space] <=> H+ [cytosol] + Biotin [cytosol] | several | - | unknown gene | -
D glucose transport via PEP Pyr PTS | D-Glucose [extracellular space] + Phosphoenolpyruvate [cytosol] => Pyruvate [cytosol] + D-Glucose 6-phosphate [cytosol] | several | - | Parageobacillus_toebii_MAG_02__testmultiplegenomes.RAST.CDS.441 or (Parageobacillus_toebii_MAG_02__testmultiplegenomes.RAST.CDS.318 or Parageobacillus_toebii_MAG_02__testmultiplegenomes.RAST.CDS.217) or Parageobacillus_toebii_MAG_02__testmultiplegenomes.RAST.CDS.442 | -
folate transport via proton simport | Folate [extracellular space] + H+ [extracellular space] <=> H+ [cytosol] + Folate [cytosol] | several | - | unknown gene | -
TRANS RXNBWI 115637cemaizeexpGLT | L-Glutamate [extracellular space] + H+ [extracellular space] <=> H+ [cytosol] + L-Glutamate [cytosol] | several | - | Parageobacillus_toebii_MAG_02__testmultiplegenomes.RAST.CDS.295 or Parageobacillus_toebii_MAG_02__testmultiplegenomes.RAST.CDS.2554 | -
TRANS RXNBWI 115637cemaizeexpHIS | H+ [extracellular space] + L-Histidine [extracellular space] <=> H+ [cytosol] + L-Histidine [cytosol] | several | - | unknown gene | -
TRANS RXNBWI 115637cemaizeexpTHR | H+ [extracellular space] + L-Threonine [extracellular space] <=> H+ [cytosol] + L-Threonine [cytosol] | several | - | unknown gene | -
TRANS RXNBWI 115637cemaizeexpTYR | H+ [extracellular space] + L-Tyrosine [extracellular space] <=> H+ [cytosol] + L-Tyrosine [cytosol] | several | 2.A.3.1.- | unknown gene | -
TRANS RXNBWI 115637cemaizeexpARG | L-Arginine [extracellular space] + H+ [extracellular space] <=> H+ [cytosol] + L-Arginine [cytosol] | several | - | Parageobacillus_toebii_MAG_02__testmultiplegenomes.RAST.CDS.251 or Parageobacillus_toebii_MAG_02__testmultiplegenomes.RAST.CDS.2426 | -
arginineornithine antiporter periplasm | L-Arginine [extracellular space] + Ornithine [cytosol] <=> Ornithine [extracellular space] + L-Arginine [cytosol] | several | - | Parageobacillus_toebii_MAG_02__testmultiplegenomes.RAST.CDS.525 or Parageobacillus_toebii_MAG_02__testmultiplegenomes.RAST.CDS.911 or Parageobacillus_toebii_MAG_02__testmultiplegenomes.RAST.CDS.2580 | -